AGORA2 Campylobacter coli 2685: O-glycan degradation
Organism: Campylobacter coli 2685
4 reactions and 1 gene.

1. GD1b synthase (GD1BS)
   CMP-N-acetyl-beta-neuraminate(2-) + ganglioside GM1 <=> CMP + GD1b + H+  (cytosol)
   Genes: CCO112_RS00830

2. GD2 synthase (GD2S)
   N-Acetyl-D-galactosaminyl-1,4-beta-N-acetylneuraminyl-2,3-alpha-D- galactosyl-1,4-beta-D-glucosylceramide + CMP-N-acetyl-beta-neuraminate(2-) <=> CMP + GD2 + H+  (cytosol)
   Genes: CCO112_RS00830

3. GQ1 synthase (GQ1S)
   CMP-N-acetyl-beta-neuraminate(2-) + GT1a <=> CMP + GQ1 + H+  (cytosol)
   Genes: CCO112_RS00830

4. GT1b synthase (GT1BS)
   CMP-N-acetyl-beta-neuraminate(2-) + N-acetylneuraminosyl-D-galactosyl-N-acetyl-D-galactosaminyl-(N-acetylneuraminosyl)-D-galactosyl-D-glucosylceramide dianion <=> CMP + GT1b + H+  (cytosol)
   Genes: CCO112_RS00830